One subsystem of KBase model GCF_000225325.1, a genome-scale metabolic model of Fructilactobacillus sanfranciscensis TMW 1.1304: 3 reactions and 2 genes.
The model file names no subsystems; reactions are grouped by the subsystem or pathway that their identifiers have in BiGG, VMH, KEGG or MetaCyc, so a group may be only a fragment of its pathway.

1. thiazole phosphate synthesis
   ATP + L-Tyrosine + L-Cysteine + 1-deoxy-D-xylulose5-phosphate -> H2O + CO2 + PPi + AMP + L-Alanine + 2 H+ + 4-Methyl-5--2-phosphoethyl-thiazole + 4-Hydroxy-benzylalcohol  (cytosol)
   Genes: LSA_RS04575 and LSA_RS04945

2. protoporphyrinogen oxidase (anaerobic), EC 1.3.3.4
   3 Fumarate + ProtoporphyrinogenIX -> 3 Succinate + Protoporphyrin  (cytosol)

3. 4-amino-2-methyl-5-phosphomethylpyrimidine synthetase
   H2O + NAD + AIR -> NADH + 2 Formate + 4 H+ + 4-Amino-5-phosphomethyl-2-methylpyrimidine  (cytosol)

Genes: LSA_RS04575, LSA_RS04945

Subsystem: Cofactor and Prosthetic Group Biosynthesis